M1_S149.asm1 (Gibbons-Lab/2023_cdiff_venturelli): Cell Envelope Biosynthesis
Organism: an organism or community that the file does not name
28 reactions and 23 genes.
The model file names no subsystems; reactions are grouped by the subsystem or pathway that their identifiers have in BiGG, VMH, KEGG or MetaCyc, so a group may be only a fragment of its pathway.

1. D-alanine-D-alanine ligase (reversible) (ALAALAr), EC 6.3.2.4
   2 D-Alanine + ATP <-> ADP + D-Alanyl-D-alanine + H+ + Phosphate  (cytosol)
   Genes: M1_S149_k141_92_92

2. UDP-N-acetylmuramoyl-L-alanyl-D-glutamyl-meso-2,6-diaminopimeloyl-D-alanyl-D-alanine synthetase (UGMDDS), EC 6.3.2.10
   D-Alanyl-D-alanine + ATP + UDP-N-acetylmuramoyl-L-alanyl-D-gamma-glutamyl-meso-2,6-diaminopimelate -> ADP + H+ + Phosphate + UDP-N-acetylmuramoyl-L-alanyl-D-glutamyl-meso-2,6-diaminopimeloyl-D-alanyl-D-alanine  (cytosol)

3. Phospho-N-acetylmuramoyl-pentapeptide-transferase (meso-2,6-diaminopimelate) (PAPPT3), EC 2.7.8.13
   Undecaprenyl phosphate + UDP-N-acetylmuramoyl-L-alanyl-D-glutamyl-meso-2,6-diaminopimeloyl-D-alanyl-D-alanine -> Undecaprenyl-diphospho-N-acetylmuramoyl-L-alanyl-D-glutamyl-meso-2,6-diaminopimeloyl-D-alanyl-D-alanine + UMP  (cytosol)
   Genes: M1_S149_k141_28_66

4. UDP-N-acetylglucosamine-N-acetylmuramyl-(pentapeptide)pyrophosphoryl-undecaprenol N-acetylglucosamine transferase (UAGPT3), EC 2.4.1.227
   UDP-N-acetyl-D-glucosamine + Undecaprenyl-diphospho-N-acetylmuramoyl-L-alanyl-D-glutamyl-meso-2,6-diaminopimeloyl-D-alanyl-D-alanine -> H+ + Undecaprenyl-diphospho-N-acetylmuramoyl-(N-acetylglucosamine)-L-ala-D-glu-meso-2,6-diaminopimeloyl-D-ala-D-ala + UDP  (cytosol)

5. Ethanolamine ammonia-lyase (ETHAAL), EC 4.3.1.7
   Ethanolamine -> Acetaldehyde + Ammonium  (cytosol)
   Genes: M1_S149_k141_52_167 and M1_S149_k141_52_168

6. Fatty-acid-CoA thioesterase (tetradecanoate) (FACOAE140), EC 3.1.2.2
   H2O + Tetradecanoyl-CoA (n-C14:0CoA) -> CoA + H+ + Tetradecanoate (n-C14:0)  (cytosol)

7. Fatty-acid-CoA thioesterase (hexadecanoate) (FACOAE160), EC 3.1.2.2, 3.1.2.22
   H2O + Palmitoyl-CoA (n-C16:0CoA) -> CoA + H+ + Hexadecanoate (n-C16:0)  (cytosol)

8. Fatty-acid-CoA thioesterase (octadecenoate) (FACOAE181)
   H2O + Octadecenoyl-CoA (n-C18:1CoA) -> CoA + H+ + Octadecenoate (n-C18:1)  (cytosol)

9. Fatty-acid-CoA ligase (tetradecenoate transport via vectoral Co-A coupling) (FACOAL141t2pp)
   ATP [cytosol] + CoA [cytosol] + H+ [periplasm] + Tetradecenoate (n-C14:1) [periplasm] -> AMP [cytosol] + H+ [cytosol] + Diphosphate [cytosol] + Tetradecenoyl-CoA (n-C14:1CoA) [cytosol]

10. Fatty-acid-CoA thioesterase (tetradecenoate) (FACOAE141)
   H2O + Tetradecenoyl-CoA (n-C14:1CoA) -> CoA + H+ + Tetradecenoate (n-C14:1)  (cytosol)

11. Fatty-acid-CoA ligase (hexadecenoate transport via vectoral Co-A coupling) (FACOAL161t2pp)
   ATP [cytosol] + CoA [cytosol] + H+ [periplasm] + Hexadecenoate (n-C16:1) [periplasm] -> AMP [cytosol] + H+ [cytosol] + Hexadecenoyl-CoA (n-C16:1CoA) [cytosol] + Diphosphate [cytosol]

12. Fatty-acid-CoA thioesterase (hexadecenoate) (FACOAE161)
   H2O + Hexadecenoyl-CoA (n-C16:1CoA) -> CoA + H+ + Hexadecenoate (n-C16:1)  (cytosol)

13. Glucosamine-1-phosphate N-acetyltransferase (G1PACT), EC 2.3.1.157, 2.3.1.4
   Acetyl-CoA + D-Glucosamine 1-phosphate -> N-Acetyl-D-glucosamine 1-phosphate + CoA + H+  (cytosol)
   Genes: M1_S149_k141_81_102

14. UDP-N-acetylglucosamine diphosphorylase (UAGDP), EC 2.7.7.23
   N-Acetyl-D-glucosamine 1-phosphate + H+ + UTP -> Diphosphate + UDP-N-acetyl-D-glucosamine  (cytosol)
   Genes: M1_S149_k141_81_102

15. UDP-N-acetylglucosamine 1-carboxyvinyltransferase (UAGCVT), EC 2.5.1.7
   Phosphoenolpyruvate + UDP-N-acetyl-D-glucosamine -> Phosphate + UDP-N-acetyl-3-O-(1-carboxyvinyl)-D-glucosamine  (cytosol)
   Genes: M1_S149_k141_58_120

16. UDP-N-acetylenolpyruvoylglucosamine reductase (UAPGR), EC 1.3.1.98
   H+ + NADPH + UDP-N-acetyl-3-O-(1-carboxyvinyl)-D-glucosamine -> NADP+ + UDP-N-acetylmuramate  (cytosol)
   Genes: M1_S149_k141_75_105

17. UDP-N-acetylmuramoyl-L-alanine synthetase (UAMAS), EC 6.3.2.8
   L-Alanine + ATP + UDP-N-acetylmuramate -> ADP + H+ + Phosphate + UDP-N-acetylmuramoyl-L-alanine  (cytosol)
   Genes: M1_S149_k141_81_105

18. UDP-N-acetylmuramoyl-L-alanyl-D-glutamate synthetase (UAMAGS), EC 6.3.2.9
   ATP + D-Glutamate + UDP-N-acetylmuramoyl-L-alanine -> ADP + H+ + Phosphate + UDP-N-acetylmuramoyl-L-alanyl-D-glutamate  (cytosol)
   Genes: M1_S149_k141_28_67

19. UDP-N-acetylmuramoyl-L-alanyl-D-glutamyl-meso-2,6-diaminopimelate synthetase (UAAGDS), EC 6.3.2.13
   Meso-2,6-Diaminoheptanedioate + ATP + UDP-N-acetylmuramoyl-L-alanyl-D-glutamate -> ADP + H+ + Phosphate + UDP-N-acetylmuramoyl-L-alanyl-D-gamma-glutamyl-meso-2,6-diaminopimelate  (cytosol)
   Genes: M1_S149_k141_28_56

20. UTP-glucose-1-phosphate uridylyltransferase (irreversible) (GALUi), EC 2.7.7.64, 2.7.7.9
   D-Glucose 1-phosphate + H+ + UTP -> Diphosphate + UDPglucose  (cytosol)
   Genes: M1_S149_k141_28_5 or M1_S149_k141_81_75

21. Glutamine-fructose-6-phosphate transaminase (GF6PTA), EC 2.6.1.16
   D-Fructose 6-phosphate + L-Glutamine -> D-Glucosamine 6-phosphate + L-Glutamate  (cytosol)
   Genes: M1_S149_k141_175_103 or M1_S149_k141_58_123

22. Phosphoglucosamine mutase (PGAMT), EC 5.4.2.10
   D-Glucosamine 1-phosphate <-> D-Glucosamine 6-phosphate  (cytosol)
   Genes: M1_S149_k141_58_124

23. Glutamate racemase (GLUR), EC 5.1.1.3
   D-Glutamate <-> L-Glutamate  (cytosol)
   Genes: M1_S149_k141_111_31 or M1_S149_k141_165_12 or M1_S149_k141_171_218 or M1_S149_k141_52_51

24. Mannose-1-phosphate guanylyltransferase (GDP) (MAN1PT2), EC 2.7.7.22
   GDP + H+ + D-Mannose 1-phosphate -> GDP-D-mannose + Phosphate  (cytosol)
   Genes: M1_S149_k141_138_8

25. GDP-mannose mannosyl hydrolase (GDPMNH)
   GDP-D-mannose + H2O -> GDP + H+ + D-Mannose  (cytosol)

26. Undecaprenyl-diphosphatase (UDCPDP)
   H2O + Undecaprenyl diphosphate -> H+ + Phosphate + Undecaprenyl phosphate  (cytosol)
   Genes: M1_S149_k141_171_118 or M1_S149_k141_92_11

27. Acyl-[acyl-carrier-protein] synthetase  (n-C8:0) (AACPS9), EC 6.2.1.
   Acyl carrier protein + ATP + Octanoate (n-C8:0) -> AMP + Octanoyl-ACP (n-C8:0ACP) + Diphosphate  (cytosol)

28. Fatty-acyl-ACP hydrolase (FA80ACPHi), EC 3.1.2.21
   H2O + Octanoyl-ACP (n-C8:0ACP) -> Acyl carrier protein + H+ + Octanoate (n-C8:0)  (cytosol)
   Genes: M1_S149_k141_124_141